EMBL GEMs Cohnella laeviribosi DSM 21336: Glyoxylate and dicarboxylate metabolism
Organism: Cohnella laeviribosi DSM 21336
4 reactions and 4 genes.
The model file names no subsystems; reactions are grouped by the subsystem or pathway that their identifiers have in BiGG, VMH, KEGG or MetaCyc, so a group may be only a fragment of its pathway.

reaction | equation | compartment | EC | gene rule | PMID
GLYCTO1: Glycolate oxidase | Glycolate + O2 → Glyoxylate + Hydrogen peroxide | cytosol | 1.1.3.15 | WP_019005086.1 | -
GLXO1: Glyoxylate oxidase | Glyoxylate + H2O + NAD+ → 2 H+ + NADH + Oxalate | cytosol | - | WP_019007052.1 | -
GLXO3r: Glyoxylate dehydrogenase | Glyoxylate + H2O + O2 → H+ + Hydrogen peroxide + Oxalate | cytosol | 1.2.3.5 | WP_019004792.1 | -
GLYO1: Glycine oxidase | Glycine + H2O + O2 → Glyoxylate + Hydrogen peroxide + Ammonium | cytosol | 1.4.3.19, 1.4.3.3 | WP_019004665.1 | -

Genes: WP_019007052.1, WP_019004792.1, WP_019005086.1, WP_019004665.1